Results_151012_glucose_0.25_iMM904_NADcorrected_1127_FTHFLm_YPD (tlawrence3/Tasmanian-Devil): Fatty acid activation
Organism: Saccharomyces cerevisiae S288C
4 reactions and 3 genes.
The model file names no subsystems; reactions are grouped by the subsystem or pathway that their identifiers have in BiGG, VMH, KEGG or MetaCyc, so a group may be only a fragment of its pathway.

- ATP + Coenzyme_A + Hexadecanoate n C160 <-> AMP + Palmitoyl CoA n C160CoA + Diphosphate in the cytosol. Fatty acid  CoA ligase  hexadecanoate (EC 6.2.1.3), encoded by FAA1 or FAA3 or FAA4.
- ATP + Coenzyme_A + Hexadecenoate n C161 <-> AMP + Hexadecenoyl CoA n C161CoA + Diphosphate in the cytosol. Fatty acid  CoA ligase  hexadecenoate, encoded by FAA1 or FAA3 or FAA4.
- ATP + Coenzyme_A + octadecanoate n C180 <-> AMP + Diphosphate + Stearoyl CoA n C180CoA in the cytosol. Fatty acid  CoA ligase  octadecanoate (EC 6.2.1.3), encoded by FAA1 or FAA3 or FAA4.
- ATP + Coenzyme_A + octadecenoate n C181 <-> AMP + Octadecenoyl CoA n C181CoA + Diphosphate in the cytosol. Fatty acid  CoA ligase  octadecenoate, encoded by FAA1 or FAA3 or FAA4.